One subsystem of Path2Models BMID000000142660, a genome-scale metabolic model of Paenibacillus polymyxa M1: 1 reaction and 1 gene.
The model assigns no subsystems; reactions are grouped by the KEGG pathway of their KEGG reaction, so a group may be only a fragment of its pathway. Arrows are two-way because the pipeline did not curate directions.

1. (1S,2R)-1-C-(indol-3-yl)glycerol 3-phosphate D-glyceraldehyde-3-phosphate-lyase, EC 4.1.2.8, 4.2.1.20
   indole + D-glyceraldehyde 3-phosphate <-> (1S,2R)-1-C-(indol-3-yl)glycerol 3-phosphate(2-)  (intracellular)
   Genes: PPM_2925

Subsystem: Benzoxazinoid biosynthesis